One subsystem of Rhodobacter_sphaeroides_metabolic_model_iRsp1140 (Fxe/biomodels), a genome-scale metabolic model of Cereibacter sphaeroides: 12 reactions and 14 genes.

1. ADP-glucose pyrophosphorylase
   ATP + D-Glucose1-phosphate + H <-> Diphosphate + ADP-glucose  (cytosol)
   Genes: RSP_2227 or RSP_2886

2. putative glycoside hydrolase
   Chitobiose + H2O <-> 2 N-Acetyl-D-glucosamine  (cytosol)
   Genes: RSP_2941

3. N-acetylglucosamine kinase
   ATP + N-Acetyl-D-glucosamine <-> ADP + N-Acetyl-D-glucosamine6-phosphate + H  (cytosol)
   Genes: RSP_1405

4. N-acetylglucosamine 6-phosphate deacetylase
   N-Acetyl-D-glucosamine6-phosphate + H2O <-> D-Glucosamine6-phosphate + Acetate  (cytosol)
   Genes: RSP_1296

5. phosphoglucosamine mutase
   alpha-D-Glucosamine1-phosphate <-> D-Glucosamine6-phosphate  (cytosol)
   Genes: RSP_1863

6. glucosamine--fructose-6-phosphate aminotransferase
   L-Glutamine + D-Fructose6-phosphate <-> L-Glutamate + D-Glucosamine6-phosphate  (cytosol)
   Genes: RSP_1447 or RSP_2502

7. bifunctional N-acetylglucosamine-1-phosphate uridyltransferase/glucosamine-1-phosphate acetyltransferase
   Acetyl-CoA + alpha-D-Glucosamine1-phosphate -> CoA + N-Acetyl-alpha-D-glucosamine1-phosphate + H  (cytosol)
   Genes: RSP_2503

8. bifunctional N-acetylglucosamine-1-phosphate uridyltransferase/glucosamine-1-phosphate acetyltransferase
   UTP + N-Acetyl-alpha-D-glucosamine1-phosphate + H <-> Diphosphate + UDP-N-acetyl-D-glucosamine  (cytosol)
   Genes: RSP_2503

9. UDP-glucose pyrophosphorylase
   UTP + D-Glucose1-phosphate + H <-> Diphosphate + UDP-glucose  (cytosol)
   Genes: RSP_2565 or RSP_1159

10. UDP-glucose 6-dehydrogenase
   UDP-glucose + H2O + 2 NAD <-> UDP-glucuronate + 2 NADH + 3 H  (cytosol)
   Genes: RSP_0653

11. NAD-dependent epimerase/dehydratase
   UDP-glucuronate <-> UDP-L-iduronate  (cytosol)
   Genes: RSP_3926

12. CTP:alpha-D-glucose-1-phosphate cytidylyltransferase
   CTP + D-Glucose1-phosphate + H <-> Diphosphate + CDP-glucose  (cytosol)
   Genes: RSP_1538

Subsystem: Amino sugar and nucleotide sugar metabolism